pyruvate fermentation to hexanol (engineered) in an organism or community that the file does not name
Subsystem of filtered-Reactions.tbl (DriesClose/Validation-PaRMMoSaHN), a genome-scale metabolic model of an organism or community that the file does not name. It holds 6 reactions and 2 genes.

1. Butanoyl-CoA:(acceptor) 2,3-oxidoreductase, EC 1.3.1.44
   H+ + NADH + Crotonyl-CoA -> NAD + Butyryl-CoA  (cytosol)
   Genes: KMAKEL_01520

2. trans-2-hexenoyl-CoA  reductase (NAD+), EC 1.3.1.44
   H+ + NADH + (2E)-Hexenoyl-CoA -> NAD + Hexanoyl-CoA  (cytosol)
   Genes: KMAKEL_01520

3. trans-2-enoyl-CoA reductase (NAD+), EC 1.3.1.44
   H+ + NADH + 4-methylpent-2-enoyl-CoA -> NAD + 4-methylpentanoyl-CoA  (cytosol)
   Genes: KMAKEL_01520

4. pyruvate ferredoxin oxidoreductase, EC 1.2.7.1, 1.2.7.2
   CO2 + H+ + Acetyl-CoA + 2 Reducedferredoxin <-> Pyruvate + CoA + 2 Oxidizedferredoxin  (cytosol)
   Genes: KMAKEL_18850

5. PDH2, EC 1.2.7.1, 1.2.7.2
   Pyruvate + 2 H+ + CoA + FMN -> CO2 + Acetyl-CoA + FMNH2  (cytosol)
   Genes: KMAKEL_18850

6. 2-oxobutanoate:ferredoxin 2-oxidoreductase (CoA-propionylating), EC 1.2.7.1, 1.2.7.2
   CoA + 2-Oxobutyrate + 2 Oxidizedferredoxin -> CO2 + H+ + Propionyl-CoA + 2 Reducedferredoxin  (cytosol)
   Genes: KMAKEL_18850